filtered-Reactions.tbl (DriesClose/Validation-PaRMMoSaHN): NAD phosphorylation and transhydrogenation
Organism: an organism or community that the file does not name
6 reactions and 1 gene.

reaction | equation | compartment | EC | gene rule | PMID
ATP:NAD+ 2'-phosphotransferase | ATP + NAD → H+ + ADP + NADP | cytosol | 2.7.1.23 | MAHDIM_02465 | -
NAD kinase (GTP) | NAD + GTP → H+ + NADP + GDP | cytosol | 2.7.1.23 | MAHDIM_02465 | -
NAD kinase (dATP) | NAD + dATP → H+ + NADP + dADP | cytosol | 2.7.1.23 | MAHDIM_02465 | -
NAD kinase (dGTP) | NAD + dGTP → H+ + NADP + dGDP | cytosol | 2.7.1.23 | MAHDIM_02465 | -
NAD kinase (dCTP) | NAD + dCTP → H+ + NADP + dCDP | cytosol | 2.7.1.23 | MAHDIM_02465 | -
NAD kinase (dTTP) | NAD + TTP → H+ + NADP + dTDP | cytosol | 2.7.1.23 | MAHDIM_02465 | -